Cardiolipin Biosynthesis CL(11:0/14:0/20:0/21:0) (SMP0258472)

Organism: Mus musculus
Category: Metabolite Pathway / Metabolic

Description
Cardiolipin (CL) is an important component of the inner mitochondrial membrane where it constitutes about 20% of the total lipid composition. It is essential for the optimal function of numerous enzymes that are involved in mitochondrial energy metabolism (Wikipedia). Cardiolipin biosynthesis occurs mainly in the mitochondria, but there also exists an alternative synthesis route for CDP-diacylglycerol that takes place in the endoplasmic reticulum. This second route may supplement this pathway. All membrane-localized enzymes are coloured dark green in the image. First, dihydroxyacetone phosphate (or glycerone phosphate) from glycolysis is used by the cytosolic enzyme glycerol-3-phosphate dehydrogenase [NAD(+)] to synthesize sn-glycerol 3-phosphate. Second, the mitochondrial outer membrane enzyme glycerol-3-phosphate acyltransferase esterifies an acyl-group to the sn-1 position of sn-glycerol 3-phosphate to form 1-acyl-sn-glycerol 3-phosphate (lysophosphatidic acid or LPA). Third, the enzyme 1-acyl-sn-glycerol-3-phosphate acyltransferase converts LPA into phosphatidic acid (PA or 1,2-diacyl-sn-glycerol 3-phosphate) by esterifying an acyl-group to the sn-2 position of the glycerol backbone. PA is then transferred to the inner mitochondrial membrane to continue cardiolipin synthesis. Fourth, magnesium-dependent phosphatidate cytidylyltransferase catalyzes the conversion of PA into CDP-diacylglycerol. Fifth, CDP-diacylglycerol--glycerol-3-phosphate 3-phosphatidyltransferase synthesizes phosphatidylglycerophosphate (PGP). Sixth, phosphatidylglycerophosphatase and protein-tyrosine phosphatase dephosphorylates PGP to form phosphatidylglycerol (PG). Last, cardiolipin synthase catalyzes the synthesis of cardiolipin by transferring a phosphatidyl group from a second CDP-diacylglycerol to PG. It requires a divalent metal cation cofactor.

References
PMID 3027100, PMID 3755721, PMID 3015943, PMID 1721057, PMID 16682971, PMID 16141072